Glycine, serine and threonine metabolism - Buchnera aphidicola APS (Acyrthosiphon pisum)
KEGG pathway buc00260
Organism: Buchnera aphidicola APS (Acyrthosiphon pisum) (Prokaryotes > Bacteria > Enterobacteria > Buchnera)
Projected from a reference pathway through KEGG orthologs, so not all of it need apply to this organism.
Class: Metabolism > Amino acid metabolism

[Threonine biosynthesis, aspartate => homoserine => threonine (module M00018, complete in this genome)]
Step 1: L-Aspartate => 4-Phospho-L-aspartate. ATP + L-Aspartate <=> ADP + 4-Phospho-L-aspartate (R00480, EC 2.7.2.4). Catalysed by bifunctional aspartokinase / homoserine dehydrogenase 1: thrA (BU194).
Step 2: 4-Phospho-L-aspartate => L-Aspartate 4-semialdehyde. L-Aspartate 4-semialdehyde + Orthophosphate + NADP+ <=> 4-Phospho-L-aspartate + NADPH + H+ (R02291, EC 1.2.1.11). Catalysed by aspartate-semialdehyde dehydrogenase: asd (BU448).
Step 3: L-Aspartate 4-semialdehyde <=> L-Homoserine. L-Homoserine + NAD+ <=> L-Aspartate 4-semialdehyde + NADH + H+ (R01773, EC 1.1.1.3). Catalysed by bifunctional aspartokinase / homoserine dehydrogenase 1: thrA. Alternatively: L-Homoserine + NADP+ <=> L-Aspartate 4-semialdehyde + NADPH + H+ (R01775, EC 1.1.1.3). Catalysed by bifunctional aspartokinase / homoserine dehydrogenase 1: thrA.
Step 4: L-Homoserine => O-Phospho-L-homoserine. ATP + L-Homoserine <=> ADP + O-Phospho-L-homoserine (R01771, EC 2.7.1.39). Catalysed by homoserine kinase: thrB (BU193).
Step 5: O-Phospho-L-homoserine => L-Threonine. O-Phospho-L-homoserine + H2O <=> L-Threonine + Orthophosphate (R01466, EC 4.2.3.1). Catalysed by threonine synthase: thrC (BU192).

[Further reactions]
Glycine <=> L-Serine. 5,10-Methylenetetrahydrofolate + Glycine + H2O <=> Tetrahydrofolate + L-Serine (R00945, EC 2.1.2.1). Catalysed by glycine hydroxymethyltransferase: glyA (BU289).
3-Phosphonooxypyruvate <=> O-Phospho-L-serine. O-Phospho-L-serine + 2-Oxoglutarate <=> 3-Phosphonooxypyruvate + L-Glutamate (R04173, EC 2.6.1.52). Catalysed by phosphoserine aminotransferase: serC (BU312).
Dihydrolipoylprotein => Lipoylprotein. Dihydrolipoylprotein + NAD+ <=> Lipoylprotein + NADH + H+ (R03815, EC 1.8.1.4). Catalysed by dihydrolipoyl dehydrogenase: lpdA (BU207).
L-Serine => L-Tryptophan. L-Serine + Indoleglycerol phosphate <=> L-Tryptophan + D-Glyceraldehyde 3-phosphate + H2O (R02722, EC 4.2.1.20). Catalysed by tryptophan synthase alpha chain: trpA (BU277); tryptophan synthase beta chain: trpB (BU278).
2-Phospho-D-glycerate <=> 3-Phospho-D-glycerate (R01518, EC 5.4.2.11). Catalysed by 2,3-bisphosphoglycerate-dependent phosphoglycerate mutase: gpmA (BU304).

[Modules complete in this genome]
Threonine biosynthesis, aspartate => homoserine => threonine (M00018)
